AGORA2 Streptococcus parasanguinis SK236: Nucleotide salvage pathway
Organism: Streptococcus parasanguinis SK236
4 reactions and 7 genes.

- Adenine + 5-Phospho-alpha-D-ribose 1-diphosphate -> AMP + Diphosphate in the cytosol. Adenine Phosphoribosyltransferase (EC 2.4.2.7, 2.4.2.8), encoded by HMPREF9962_RS00655 or WP_003007878.1.
- Guanine + 5-Phospho-alpha-D-ribose 1-diphosphate -> GMP + Diphosphate in the cytosol. Guanine Phosphoribosyltransferase (EC 2.4.2.22, 2.4.2.7, 2.4.2.8), encoded by HMPREF9962_RS00030.
- Hypoxanthine + 5-Phospho-alpha-D-ribose 1-diphosphate -> IMP + Diphosphate in the cytosol. Hypoxanthine Phosphoribosyltransferase (Hypoxanthine) (EC 2.4.2.8), encoded by HMPREF9962_RS00030.
- 5-Phospho-alpha-D-ribose 1-diphosphate + uracil -> Diphosphate + UMP in the cytosol. uracil phosphoribosyltransferase (EC 2.4.2.9), encoded by HMPREF9962_RS01585 and (WP_003005574.1 or HMPREF9962_RS07205 or WP_003013309.1 or HMPREF9962_RS01585).

Genes: HMPREF9962_RS00655, WP_003007878.1, HMPREF9962_RS00030, HMPREF9962_RS01585, WP_003005574.1, HMPREF9962_RS07205, WP_003013309.1